Nucleotide sugar metabolism in Escherichia coli KTE71
Subsystem of AGORA2 Escherichia coli KTE71, a genome-scale metabolic model of Escherichia coli KTE71, version 2.01. It holds 7 reactions and 13 genes.

1. GTP:alpha-D-glucose-1-phosphate guanylyltransferase (AGPGT)
   D-Glucose 1-phosphate + GTP + H+ => GDP-glucose + Diphosphate  (cytosol)
   Genes: WP_000011603.1 or A1UE_RS17230

2. CDP-3,6-dideoxy-D-glucose 2-epimerase (DDOGE)
   CDP-3,6-dideoxy-D-glucose <=> CDP-3,6-dideoxy-D-mannose  (cytosol)
   Genes: A1UE_RS00925 or WP_001340422.1

3. ADP:glucose-1-phosphate adenylyltransferase (G1PAT)
   ADP + D-Glucose 1-phosphate + H+ <=> ADP alpha-D-glucoside(2-) + phosphate  (cytosol)
   Genes: WP_001090386.1

4. Glucose-1-Phosphate Thymidylyltransferase (G1PTT), EC 2.7.7.24
   dTTP + D-Glucose 1-phosphate + H+ => dTDP-glucose(2-) + Diphosphate  (cytosol)
   Genes: A1UE_RS00910 or A1UE_RS0124295
   MetaNetX MNXR69063

5. DTDPglucose 4, 6-Dehydratase (TDPGDH), EC 4.2.1.46
   dTDP-glucose(2-) => dTDP-4-dehydro-6-deoxy-alpha-D-glucose(2-) + H2O  (cytosol)
   Genes: WP_001226601.1 or A1UE_RS00915
   MetaNetX MNXR5009

6. ADP:D-ribose-5-phosphate adenylyltransferase (R5PAT)
   ADP + H+ + alpha-D-Ribose 5-phosphate <=> ADPribose + phosphate  (cytosol)
   Genes: A1UE_RS20275 or WP_000859525.1

7. ATP:D-ribose-5-phosphate 1-phosphotransferase (R5PPT)
   ATP + alpha-D-Ribose 5-phosphate <=> ADP + H+ + D-Ribose 1,5-bisphosphate  (cytosol)
   Genes: A1UE_RS14970 or WP_000068079.1

Genes: WP_000011603.1, A1UE_RS17230, A1UE_RS00925, WP_001340422.1, WP_001090386.1, A1UE_RS00910, A1UE_RS0124295, A1UE_RS20275, WP_000859525.1, A1UE_RS14970, WP_000068079.1, WP_001226601.1, A1UE_RS00915